Path2Models BMID000000140495: Benzoxazinoid biosynthesis
Organism: Synechococcus sp. (strain ATCC 27144 / PCC 6301 / SAUG 1402/1)
1 reaction and 3 genes.
The model assigns no subsystems; reactions are grouped by the KEGG pathway of their KEGG reaction, so a group may be only a fragment of its pathway. Arrows are two-way because the pipeline did not curate directions.

- indole + D-glyceraldehyde 3-phosphate <=> (1S,2R)-1-C-(indol-3-yl)glycerol 3-phosphate(2-) in the intracellular. (1S,2R)-1-C-(indol-3-yl)glycerol 3-phosphate D-glyceraldehyde-3-phosphate-lyase (EC 4.1.2.8, 4.2.1.20), encoded by syc1106_d or MetaCyc_GCDQ_1132_MONOMER or MetaCyc_GCDQ_2001_MONOMER.

Genes: syc1106_d, MetaCyc_GCDQ_1132_MONOMER, MetaCyc_GCDQ_2001_MONOMER